Purine synthesis in Escherichia coli O104 H4 str Ec11 4986
Subsystem of AGORA2 Escherichia coli O104 H4 str Ec11 4986, a genome-scale metabolic model of Escherichia coli O104 H4 str Ec11 4986, version 2.01. It holds 13 reactions and 13 genes.

reaction | equation | compartment | EC | gene rule | PMID
ADSL1r: adenylsuccinate lyase | N6-(1,2-Dicarboxyethyl)-AMP ⇌ AMP + Fumarate | cytosol | 4.3.2.2 | (WP_000423729.1 or AK819_RS03420) or (WP_000423729.1 or AK819_RS03420) | -
ADSL2r: adenylosuccinate lyase | (S)-2-[5-Amino-1-(5-phospho-D-ribosyl)imidazole-4-carboxamido]succinate ⇌ 5-Amino-1-(5-Phospho-D-ribosyl)imidazole-4-carboxamide + Fumarate | cytosol | 4.3.2.2 | (AK819_RS03420 or WP_000423729.1) or (WP_000423729.1 or AK819_RS03420) | -
AICART: Phosphoribosylaminoimidazolecarboxamide Formyltransferase | 10-Formyltetrahydrofolate + 5-Amino-1-(5-Phospho-D-ribosyl)imidazole-4-carboxamide ⇌ 5-Formamido-1-(5-phospho-D-ribosyl)imidazole-4-carboxamide + 5,6,7,8-Tetrahydrofolate | cytosol | 2.1.2.3 | 1240762.3.4049_12.peg | -
IMPC: IMP Cyclohydrolase | H2O + IMP ⇌ 5-Formamido-1-(5-phospho-D-ribosyl)imidazole-4-carboxamide | cytosol | 2.1.2.3, 3.5.4.10 | 1240762.3.4049_12.peg | -
GLUPRT: Glutamine Phosphoribosyldiphosphate Amidotransferase | L-glutamine + H2O + 5-Phospho-alpha-D-ribose 1-diphosphate → L-glutamate + Diphosphate + 5-Phospho-beta-D-ribosylamine | cytosol | 2.4.2.14 | 1240762.3.2095.peg | -
PRAGS: phosphoribosylglycinamide synthetase | ATP + Glycine + 5-Phospho-beta-D-ribosylamine → ADP + N1-(5-Phospho-D-ribosyl)glycinamide + H+ + phosphate | cytosol | 6.3.4.13 | 1240762.3.4048.peg | -
GARFTi: phosphoribosylglycinamide formyltransferase, irreversible | 10-Formyltetrahydrofolate + N1-(5-Phospho-D-ribosyl)glycinamide → N2-Formyl-N1-(5-phospho-D-ribosyl)glycinamide + H+ + 5,6,7,8-Tetrahydrofolate | cytosol | 2.1.2.2 | 1240762.3.1528_4.peg or 1240762.3.2302_3.peg | -
PRFGS: Phosphoribosylformylglycinamidine Synthase | ATP + N2-Formyl-N1-(5-phospho-D-ribosyl)glycinamide + L-glutamine + H2O → ADP + 2-(Formamido)-N1-(5-phospho-D-ribosyl)acetamidine + L-glutamate + H+ + phosphate | cytosol | 6.3.5.3 | 1240762.3.2362_5_6.peg or 1240762.3.2362_5_6.peg | -
PRAIS: phosphoribosylaminoimidazole synthase | ATP + 2-(Formamido)-N1-(5-phospho-D-ribosyl)acetamidine → ADP + 5-amino-1-(5-phospho-D-ribosyl)imidazole + 2 H+ + phosphate | cytosol | 6.3.3.1 | 1240762.3.2301_8.peg | -
AIRC4: Phosphoribosylaminoimidazole carboxylase | 5-amino-1-(5-phospho-D-ribosyl)imidazole + ATP + Bicarbonate → 5-amino-1-(5-phospho-D-ribosyl)imidazole-4-carboxylate + ADP + H+ + phosphate | cytosol | 4.1.1.21 | 1240762.3.5090_9.peg | -
PRASCSi: phosphoribosylaminoimidazolesuccinocarboxamide synthase | 5-amino-1-(5-phospho-D-ribosyl)imidazole-4-carboxylate + L-aspartate + ATP → (S)-2-[5-Amino-1-(5-phospho-D-ribosyl)imidazole-4-carboxamido]succinate + ADP + H+ + phosphate | cytosol | 6.3.2.6 | 1240762.3.2276_10.peg | -
GART: GAR transformylase-T | ATP + Formate + N1-(5-Phospho-D-ribosyl)glycinamide → ADP + N2-Formyl-N1-(5-phospho-D-ribosyl)glycinamide + H+ + phosphate | cytosol | 2.1.2.- | AK819_RS07740 | -
INSK: Insosine Kinase | ATP + Inosine → ADP + H+ + IMP | cytosol | 2.7.1.73 | AK819_RS25245 | -

Genes: WP_000423729.1, AK819_RS03420, 1240762.3.4049_12.peg, 1240762.3.5090_9.peg, 1240762.3.1528_4.peg, 1240762.3.2302_3.peg, AK819_RS07740, 1240762.3.2095.peg, AK819_RS25245, 1240762.3.4048.peg, 1240762.3.2301_8.peg, 1240762.3.2276_10.peg, 1240762.3.2362_5_6.peg